One subsystem of mutant_model (krotlkpt/lehre_ralf), a genome-scale metabolic model of Escherichia coli str. K-12 substr. MG1655: 6 reactions and 17 genes.
The model file names no subsystems; reactions are grouped by the subsystem or pathway that their identifiers have in BiGG, VMH, KEGG or MetaCyc, so a group may be only a fragment of its pathway.

1. Alcohol dehydrogenase (ethanol), EC 1.1.1.71, 1.1.1.1
   Ethanol + Nicotinamide adenine dinucleotide <-> Acetaldehyde + H+ + Nicotinamide adenine dinucleotide - reduced  (cytosol)
   Genes: frmA or adhP or adhE

2. Acetaldehyde dehydrogenase (acetylating), EC 1.2.1.10
   Acetaldehyde + Coenzyme A + Nicotinamide adenine dinucleotide <-> Acetyl-CoA + H+ + Nicotinamide adenine dinucleotide - reduced  (cytosol)
   Genes: mhpF or adhE

3. Phosphotransacetylase, EC 2.3.1.8
   Acetyl-CoA + Phosphate <-> Acetyl phosphate + Coenzyme A  (cytosol)
   Genes: pta or eutD

4. Acetate kinase, EC 2.7.2.15, 2.7.2.1
   Acetate + ATP <-> Acetyl phosphate + ADP  (cytosol)
   Genes: tdcD or ackA or purT

5. D-lactate dehydrogenase, EC 1.1.1.28
   D-Lactate + Nicotinamide adenine dinucleotide <-> H+ + Nicotinamide adenine dinucleotide - reduced + Pyruvate  (cytosol)
   Genes: dld or ldhA

6. Pyruvate formate lyase, EC 2.3.1.54
   Coenzyme A + Pyruvate -> Acetyl-CoA + Formate  (cytosol)
   Genes: ((pflA and pflB) and grcA) or (pflA and pflB) or (pflA and tdcE) or (pflD and pflC)

Genes: pflA, pflB, grcA, tdcE, pflD, pflC, mhpF, adhE, frmA, adhP, tdcD, ackA, purT, pta, eutD, dld, ldhA

Subsystem: Pyruvate metabolism